Reactions with no subsystem in Canis lupus familiaris (part 4 of 9)
Subsystem of Bekaert2010_dog_inferred_metabolic_network (BioModels MODEL1008120006), a genome-scale metabolic model of Canis lupus familiaris. It holds 667 reactions.

268. histidase (ISO_157), EC 4.3.1.3
   L-Histidine_C6H9N3O2 => Urocanate_C6H5N2O2 + Ammonium_H4N  (cytosol)

269. urocanase (ISO_705), EC 4.2.1.49
   Urocanate_C6H5N2O2 + H2O_H2O => 4-Imidazolone-5-propanoate  (cytosol)

270. ISO_232, EC 3.3.1.1
   Se-Adenosylselenohomocysteine_C14H20N6O5Se + H2O_H2O => Selenohomocysteine_C4H9NO2Se + Adenosine_C10H13N5O4  (cytosol)

271. thiamine-triphosphatase (ISO_687), EC 3.6.1.28
   Thiamin triphosphate_C12H16N4O10P3S + H2O_H2O => Phosphate_HO4P + Thiamine diphosphate_C12H16N4O7P2S + H+_H  (cytosol)

272. GMP synthase (ISO_745), EC 6.3.5.2
   Xanthosine 5'-phosphate_C10H11N4O9P + L-Glutamine_C5H10N2O3 + ATP_C10H12N5O13P3 + H2O_H2O => GMP_C10H12N5O8P + L-Glutamate_C5H8NO4 + AMP_C10H12N5O7P + 2 H+_H + Diphosphate_HO7P2  (cytosol)

273. _3',5'-cyclic-nucleotide phosphodiesterase (ISO_90), EC 3.1.4.17
   cAMP_C10H11N5O6P + H2O_H2O => AMP_C10H12N5O7P + H+_H  (cytosol)

274. IMP dehydrogenase (ISO_849), EC 1.1.1.205
   Nicotinamide adenine dinucleotide_C21H26N7O14P2 + IMP_C10H11N4O8P + H2O_H2O => Xanthosine 5'-phosphate_C10H11N4O9P + H+_H + Nicotinamide adenine dinucleotide - reduced_C21H27N7O14P2  (cytosol)

275. hydroxymethylbilane synthase (ISO_647), EC 4.3.1.8
   4 Porphobilinogen_C10H13N2O4 + H2O_H2O => 4 Ammonium_H4N + Hydroxymethylbilane_C40H38N4O17  (cytosol)

276. uroporphyrinogen-III synthase (ISO_900), EC 4.2.1.75
   Hydroxymethylbilane_C40H38N4O17 => Uroporphyrinogen III_C40H36N4O16 + H2O_H2O  (cytosol)

277. ISO_786, EC 2.7.4.9, 3.6.1.6
   dUDP_C9H11N2O11P2 + H2O_H2O => Phosphate_HO4P + dUMP_C9H11N2O8P + H+_H  (cytosol)

278. ISO_377, EC 3.1.4.17
   cAMP_C10H11N5O6P + 3',5'-Cyclic GMP_C10H11N5O7P + 2 H2O_H2O => GMP_C10H12N5O8P + AMP_C10H12N5O7P + 2 H+_H  (cytosol)

279. ISO_201
   Pyridoxine 5'-phosphate_C8H10NO6P + Pyridoxamine 5'-phosphate_C8H12N2O5P + 3 H2O_H2O + Pyridoxal 5'-phosphate_C8H8NO6P => Pyridoxine_C8H11NO3 + Pyridoxal_C8H9NO3 + 3 Phosphate_HO4P + Pyridoxamine_C8H13N2O2  (cytosol)

280. ISO_709, EC 2.7.1.35
   Pyridoxine_C8H11NO3 + Pyridoxal_C8H9NO3 + 3 ATP_C10H12N5O13P3 + Pyridoxamine_C8H13N2O2 => Pyridoxine 5'-phosphate_C8H10NO6P + 3 ADP_C10H12N5O10P2 + Pyridoxamine 5'-phosphate_C8H12N2O5P + Pyridoxal 5'-phosphate_C8H8NO6P + 3 H+_H  (cytosol)

281. ISO_518, EC 4.4.1.16
   Pyridoxine 5'-phosphate_C8H10NO6P + 2 Selenocysteine_C3H7NO2Se + Dithiothreitol_C4H10O2S2 => Oxidized dithiothreitol_C4H8O2S2 + 2 Selenide_HSe + 2 L-Alanine_C3H7NO2 + Pyridoxal 5'-phosphate_C8H8NO6P + 2 H+_H  (cytosol)

282. alanine racemase (ISO_636), EC 5.1.1.1
   L-Alanine_C3H7NO2 <=> D-Alanine_C3H7NO2  (cytosol)

283. _3-hydroxyisobutyryl-Coenzyme A hydrolase (ISO_922), EC 3.1.2.4
   3-Hydroxypropionyl-CoA + H2O_H2O => Coenzyme A_C21H32N7O16P3S + 3-Hydroxypropanoate + H+_H  (cytosol)

284. ISO_750, EC 5.4.2.1, 3.1.3.13
   2,3-Disphospho-D-glycerate + H2O_H2O => Phosphate_HO4P + 3-Phospho-D-glycerate  (cytosol)

285. alkaline phosphatase (ISO_733), EC 3.1.3.1
   Dihydroxyacetone phosphate_C3H5O6P + H2O_H2O => Phosphate_HO4P + Dihydroxyacetone_C3H6O3  (cytosol)

286. phosphoserine phosphatase (L-serine) (ISO_630), EC 3.1.3.3
   O-Phospho-L-serine_C3H6NO6P + H2O_H2O => L-Serine_C3H7NO3 + Phosphate_HO4P  (cytosol)

287. ISO_542, EC 4.3.1.19
   L-Serine_C3H7NO3 + L-Threonine_C4H9NO3 => 2-Aminoacrylate + 2-Oxobutanoate + Ammonium_H4N + H2O_H2O  (cytosol)

288. ISO_472, EC 3.6.1.19
   XTP_C10H11N4O15P3 + dITP_C10H11N4O13P3 + 3 H2O_H2O + ITP_C10H11N4O14P3 => Xanthosine 5'-phosphate_C10H11N4O9P + dIMP_C10H11N4O7P + IMP_C10H11N4O8P + 3 H+_H + 3 Diphosphate_HO7P2  (cytosol)

289. chitinase (ISO_317), EC 3.2.1.14
   chitin_C24H41N3O16 + 2 H2O_H2O => 3 N-Acetyl-D-glucosamine_C8H15NO6  (cytosol)

290. ISO_942, EC 3.2.1.20
   Maltose_C12H22O11 + Maltotriose_C18H32O16 + 2 H2O_H2O => Maltose_C12H22O11 + 3 D-Glucose_C6H12O6  (cytosol)

291. retinyl ester hydrolase (ISO_18)
   fatty acid retinol_C20H29OFULLR2CO + H2O_H2O => Retinol_C20H30O + R total 2 position_CO2FULLR2 + H+_H  (cytosol)

292. Lecithin retinol acyltransferase (ISO_439)
   Phosphatidylcholine (homo sapiens)_C8H18NO4PFULLRCO2FULLR2CO2 + Retinol_C20H30O => fatty acid retinol_C20H29OFULLR2CO + lysophosphatidylcholine (homo sapiens)_C8H19NO5PFULLRCO2  (cytosol)

293. phosphatidic acid phosphatase (ISO_95), EC 3.1.3.4
   phosphatidic acid (homo sapiens)_C3H5O4PFULLRCO2FULLR2CO2 + H2O_H2O => diacylglycerol (homo sapiens)_C3H6OFULLRCO2FULLR2CO2 + Phosphate_HO4P  (cytosol)

294. fumarylacetoacetase (ISO_261), EC 3.7.1.2
   4-Fumarylacetoacetate + H2O_H2O => Fumarate_C4H2O4 + Acetoacetate_C4H5O3 + H+_H  (cytosol)

295. Hydrolase Class ( RXN R02973) (ISO_186)
   Pantetheine_C11H22N2O4S + H2O_H2O => (R)-Pantothenate_C9H16NO5 + Cysteamine_C2H8NS  (cytosol)

296. pantothenate kinase (ISO_432), EC 2.7.1.33
   (R)-Pantothenate_C9H16NO5 + ATP_C10H12N5O13P3 => ADP_C10H12N5O10P2 + D-4'-Phosphopantothenate_C9H15NO8P + H+_H  (cytosol)

297. hydroxyacylglutathione hydrolase (ISO_253), EC 3.1.2.6
   (R)-S-Lactoylglutathione_C13H20N3O8S + H2O_H2O => Reduced glutathione_C10H16N3O6S + D-Lactate_C3H5O3 + H+_H  (cytosol)

298. lactoylglutathione lyase (ISO_463), EC 4.4.1.5
   Reduced glutathione_C10H16N3O6S + Methylglyoxal_C3H4O2 => (R)-S-Lactoylglutathione_C13H20N3O8S  (cytosol)

299. _5-Oxoproline amidohydrolase (ATP-hydrolysing) (ir) (ISO_852), EC 3.5.2.9
   ATP_C10H12N5O13P3 + 5-Oxoproline + 2 H2O_H2O => Phosphate_HO4P + L-Glutamate_C5H8NO4 + ADP_C10H12N5O10P2 + H+_H  (cytosol)

300. beta-D-Glucosyl-2-coumarinate glucohydrolase (ISO_837), EC 3.2.1.21
   H2O_H2O + cis-beta-D-Glucosyl-2-hydroxycinnamate_C15H18O8 => cis-2-Hydroxy cinnamate_C9H7O3 + D-Glucose_C6H12O6 + H+_H  (cytosol)

301. ISO_654, EC 1.2.3.5, 1.1.1.27
   Nicotinamide adenine dinucleotide_C21H26N7O14P2 + Glyoxylate_C2H1O3 + H2O_H2O => Oxalate_C2O4 + 2 H+_H + Nicotinamide adenine dinucleotide - reduced_C21H27N7O14P2  (cytosol)

302. ISO_883, EC 3.1.3.3, 3.1.4.17
   cAMP_C10H11N5O6P + O-Phospho-L-serine_C3H6NO6P + 2 H2O_H2O => L-Serine_C3H7NO3 + Phosphate_HO4P + AMP_C10H12N5O7P + H+_H  (cytosol)

303. choline phosphatase (ISO_491), EC 3.1.4.4
   Phosphatidylcholine (homo sapiens)_C8H18NO4PFULLRCO2FULLR2CO2 + H2O_H2O => Choline_C5H14NO + phosphatidic acid (homo sapiens)_C3H5O4PFULLRCO2FULLR2CO2 + H+_H  (cytosol)

304. dihydropyrimidinase (5,6-dihydrouracil) (ISO_185), EC 3.5.2.2
   5,6-dihydrouracil + H2O_H2O => N-Carbamoyl-beta-alanine_C4H7N2O3 + H+_H  (cytosol)

305. N-Acetyl-L-aspartate amidohydrolase (ISO_4), EC 3.5.1.15
   H2O_H2O + N-Acetyl-L-aspartate_C6H7NO5 => Acetate_C2H3O2 + L-Aspartate_C4H6NO4  (cytosol)

306. D-sorbitol dehydrogenase (D-fructose producing) (ISO_596), EC 1.1.1.14
   Nicotinamide adenine dinucleotide_C21H26N7O14P2 + D-Sorbitol_C6H14O6 => D-Fructose_C6H12O6 + H+_H + Nicotinamide adenine dinucleotide - reduced_C21H27N7O14P2  (cytosol)

307. riboflavin kinase (ISO_540), EC 2.7.1.26
   Riboflavin_C17H20N4O6 + ATP_C10H12N5O13P3 => ADP_C10H12N5O10P2 + FMN_C17H19N4O9P + H+_H  (cytosol)

308. adenylate cyclase (ISO_139), EC 4.6.1.1
   ATP_C10H12N5O13P3 => cAMP_C10H11N5O6P + Diphosphate_HO7P2  (cytosol)

309. Ceramide kinase (ISO_218), EC 2.7.1.138
   ceramide (homo sapiens)_C18H36NO2FULLRCO + ATP_C10H12N5O13P3 => ADP_C10H12N5O10P2 + Ceramide 1-phosphate_C18H35NO5PFULLRCO + H+_H  (cytosol)

310. thiamine diphosphokinase (ISO_907), EC 2.7.6.2
   ATP_C10H12N5O13P3 + Thiamin_C12H17N4OS => Thiamine diphosphate_C12H16N4O7P2S + AMP_C10H12N5O7P + H+_H  (cytosol)

311. glutathione synthetase (ISO_224), EC 6.3.2.3
   Glycine_C2H5NO2 + ATP_C10H12N5O13P3 + gamma-L-Glutamyl-L-cysteine_C8H13N2O5S => Phosphate_HO4P + ADP_C10H12N5O10P2 + Reduced glutathione_C10H16N3O6S + H+_H  (cytosol)

312. xylulokinase (ISO_187), EC 2.7.1.17
   D-Xylulose_C5H10O5 + ATP_C10H12N5O13P3 => D-Xylulose 5-phosphate_C5H9O8P + ADP_C10H12N5O10P2 + H+_H  (cytosol)

313. ISO_99, EC 2.7.1.24, 2.7.7.3
   Dephospho-CoA_C21H33N7O13P2S + ATP_C10H12N5O13P3 => Coenzyme A_C21H32N7O16P3S + ADP_C10H12N5O10P2 + H+_H  (cytosol)

314. Fucokinase (ISO_689), EC 2.7.1.52
   ATP_C10H12N5O13P3 + L-Fucose_C6H12O5 => L-Fucose 1-phosphate_C6H11O8P + ADP_C10H12N5O10P2 + H+_H  (cytosol)

315. _5-formethyltetrahydrofolate cyclo-ligase (ISO_555), EC 6.3.3.2
   ATP_C10H12N5O13P3 + 5-Formyltetrahydrofolate => Phosphate_HO4P + 5,10-Methenyltetrahydrofolate + ADP_C10H12N5O10P2  (cytosol)

316. ISO_701, EC 2.1.2.2, 6.3.3.1, 6.3.4.13
   ATP_C10H12N5O13P3 + 2-(Formamido)-N1-(5-phospho-D-ribosyl)acetamidine => Phosphate_HO4P + ADP_C10H12N5O10P2 + 5-amino-1-(5-phospho-D-ribosyl)imidazole + 2 H+_H  (cytosol)

317. galactokinase (ISO_302), EC 2.7.1.6
   ATP_C10H12N5O13P3 + D-Galactose_C6H12O6 => alpha-D-Galactose 1-phosphate_C6H11O9P + ADP_C10H12N5O10P2 + H+_H  (cytosol)

318. NAD kinase (ISO_25), EC 2.7.1.23
   Nicotinamide adenine dinucleotide_C21H26N7O14P2 + ATP_C10H12N5O13P3 => ADP_C10H12N5O10P2 + Nicotinamide adenine dinucleotide phosphate_C21H25N7O17P3 + H+_H  (cytosol)

319. ribosylnicotinamide kinase (ISO_289), EC 2.7.1.22
   ATP_C10H12N5O13P3 + N-Ribosylnicotinamide_C11H15N2O5 => NMN_C11H14N2O8P + ADP_C10H12N5O10P2 + H+_H  (cytosol)

320. ISO_729, EC 4.6.1.1, 1.13.11.34
   5-Hydroperoxy-6-trans-8,11,14-cis-eicosatetraenoate + arachidonic acid_C20H31O2 + ATP_C10H12N5O13P3 + O2_O2 => 5-Hydroperoxy-6-trans-8,11,14-cis-eicosatetraenoate + cAMP_C10H11N5O6P + H2O_H2O + Leukotriene A4_C20H29O3 + Diphosphate_HO7P2  (cytosol)

321. acetyl-CoA carboxylase (ISO_516), EC 6.4.1.2
   Bicarbonate_CHO3 + ATP_C10H12N5O13P3 + Acetyl-CoA_C23H34N7O17P3S => Phosphate_HO4P + Malonyl-CoA_C24H33N7O19P3S + ADP_C10H12N5O10P2 + H+_H  (cytosol)

322. ISO_802, EC 2.7.1.15
   D-Ribose_C5H10O5 + 2 ATP_C10H12N5O13P3 + Deoxyribose_C5H10O4 => alpha-D-Ribose 5-phosphate_C5H9O8P + 2 ADP_C10H12N5O10P2 + 2-Deoxy-D-ribose 5-phosphate_C5H9O7P + 2 H+_H  (cytosol)

323. Phosphoenolpyruvate carboxykinase (GTP) (ISO_459), EC 4.1.1.32
   Oxaloacetate_C4H2O5 + GTP_C10H12N5O14P3 => GDP_C10H12N5O11P2 + Phosphoenolpyruvate_C3H2O6P + CO2_CO2  (cytosol)

324. Sphingomyelin synthase (homo sapiens) (ISO_933)
   ceramide (homo sapiens)_C18H36NO2FULLRCO + Phosphatidylcholine (homo sapiens)_C8H18NO4PFULLRCO2FULLR2CO2 => diacylglycerol (homo sapiens)_C3H6OFULLRCO2FULLR2CO2 + sphingomyelin (homo sapiens)_C23H48N2O5PFULLRCO  (cytosol)

325. monoacylglycerol acyltransferase (ISO_455)
   monoacylglycerol 2 (homo sapiens)_C3H7O2FULLR2CO2 + R total Coenzyme A_CO2FULLRC21H31N7O15P3S => Coenzyme A_C21H32N7O16P3S + diacylglycerol (homo sapiens)_C3H6OFULLRCO2FULLR2CO2  (cytosol)

326. glycine N-methyltransferase (ISO_462), EC 2.1.1.20
   Glycine_C2H5NO2 + S-Adenosyl-L-methionine_C15H23N6O5S => S-Adenosyl-L-homocysteine_C14H20N6O5S + Sarcosine_C3H7NO2 + H+_H  (cytosol)

327. S-Adenosyl-L-methionine:amine N-methyltransferase (srtn) (ISO_35), EC 2.1.1.49
   S-Adenosyl-L-methionine_C15H23N6O5S + Serotonin_C10H13N2O => S-Adenosyl-L-homocysteine_C14H20N6O5S + N-Methylserotonin_C11H15N2O + H+_H  (cytosol)

328. Nicotinamide N-methyltransferase (ISO_11), EC 2.1.1.1
   S-Adenosyl-L-methionine_C15H23N6O5S + Nicotinamide_C6H6N2O => S-Adenosyl-L-homocysteine_C14H20N6O5S + 1-Methylnicotinamide  (cytosol)

329. ISO_940, EC 2.8.2.1
   Tyramine_C8H12NO + Norepinephrine_C8H12NO3 + 4-Nitrophenol + Dopamine_C8H12NO2 + 4 3'-Phosphoadenylyl sulfate_C10H11N5O13P2S => 4 Adenosine 3',5'-bisphosphate_C10H11N5O10P2 + Sulfate derivative of norepinephrine_C8H11NO6S + Dopamine 3-O-sulfate_C8H11NO5S + Tyramine O-sulfate_C8H11NO4S + 4-Nitrophenyl sulfate_C6H4NO6S + 4 H+_H  (cytosol)

330. ISO_906, EC 2.8.2.4, 2.8.2.1
   Estrone_C18H22O2 + 5 3'-Phosphoadenylyl sulfate_C10H11N5O13P2S + Tyramine_C8H12NO + 4-Nitrophenol + Triiodothyronine_C15H12I3NO4 + Dopamine_C8H12NO2 => Estrone 3-sulfate_C18H21O5S + 5 Adenosine 3',5'-bisphosphate_C10H11N5O10P2 + Dopamine 3-O-sulfate_C8H11NO5S + 4-Nitrophenyl sulfate_C6H4NO6S + Tyramine O-sulfate_C8H11NO4S + Triiodothyronine sulfate_C15H11I3NO7S + 5 H+_H  (cytosol)

331. ISO_736, EC 1.13.11.42
   Melatonin_C13H16N2O2 + Serotonin_C10H13N2O + 5-Hydroxy-L-tryptophan + 3 O2_O2 => Formyl-5-hydroxykynurenamine_C10H13N2O3 + 5-Hydroxy-N-formylkynurenine + Formyl-N-acetyl-5-methoxykynurenamine_C13H16N2O4  (cytosol)

332. Dopachrome tautomerase (ISO_697), EC 5.3.3.12
   L-Dopachrome_C9H6NO4 <=> 5,6-Dihydroxyindole-2-carboxylate  (cytosol)

333. Tyrosinase (ISO_291)
   5,6-Dihydroxyindole-2-carboxylate => Melanin_C9H6NO4  (cytosol)

334. Tetrahydrobiopterin-4a-carbinolamine dehydratase (ISO_764), EC 4.2.1.96
   Tetrahydrobiopterin-4a-carbinolamine_C9H15N5O4 => 6,7-Dihydrobiopterin + H2O_H2O  (cytosol)

335. L-Tryptophan,tetrahydrobiopterin:oxygen oxidoreductase (5-hydroxylating) (ISO_489), EC 1.14.16.4
   Tetrahydrobiopterin_C9H15N5O3 + L-Tryptophan_C11H12N2O2 + O2_O2 => Tetrahydrobiopterin-4a-carbinolamine_C9H15N5O4 + 5-Hydroxy-L-tryptophan  (cytosol)

336. L-Phenylalanine,tetrahydrobiopterin:oxygen oxidoreductase (4-hydroxylating) (ISO_807), EC 1.14.16.1
   Tetrahydrobiopterin_C9H15N5O3 + L-Phenylalanine_C9H11NO2 + O2_O2 => Tetrahydrobiopterin-4a-carbinolamine_C9H15N5O4 + L-Tyrosine_C9H11NO3  (cytosol)

337. ISO_811, EC 2.7.8.15
   Dolichol phosphate, human liver homolog_C1080H1758O40P10 + Dolichol phosphate, human uterine homolog_C1025H1670O40P10 + 2 UDP-N-acetyl-D-glucosamine_C17H25N3O17P2 => N-Acetyl-D-glucosaminyldiphosphodolichol, human uterine homolog_C1105H1810N10O120P20 + 2 UMP_C9H11N2O9P + N-Acetyl-D-glucosaminyldiphosphodolichol, human liver homolog_C1160H1898N10O120P20  (cytosol)

338. cardiolipin synthase (homo sapiens) (ISO_173)
   phosphatidylglycerol (homo sapiens)_C6H12O6PFULLRCO2FULLR2CO2 + CDP diacylglycerol (homo sapiens)_C12H17N3O11P2FULLRCO2FULLR2CO2 => CMP_C9H12N3O8P + cardiolipin (homo sapiens)_C9H16O9P2FULLRCO2FULLR2CO2FULLRCO2FULLR2CO2 + H+_H  (cytosol)

339. Putrescine acetyltransferase (ISO_494), EC 2.3.1.57
   Acetyl-CoA_C23H34N7O17P3S + Putrescine_C4H14N2 => Coenzyme A_C21H32N7O16P3S + H+_H + N-Acetylputrescine_C6H15N2O  (cytosol)

340. ISO_423, EC 2.4.1.132
   2 GDP-D-mannose_C16H23N5O16P2 + beta-D-Mannosyldiacetylchitobiosyldiphosphodolichol, human liver homolog_C1300H2128N20O220P20 + beta-D-Mannosyldiacetylchitobiosyldiphosphodolichol, human uterine homolog_C1245H2040N20O220P20 => 2 GDP_C10H12N5O11P2 + alpha-D-mannosyl-beta-D-mannosyl-diacylchitobiosyldiphosphodolichol, human liver homolog_C1360H2228N20O270P20 + 2 H+_H + alpha-D-mannosyl-beta-D-mannosyl-diacylchitobiosyldiphosphodolichol, human uterine homolog_C1305H2140N20O270P20  (cytosol)

341. ISO_800, EC 2.6.1.7
   2 2-Oxoglutarate + 3-Hydroxy-L-kynurenine + L-Kynurenine_C10H12N2O3 => 4-(2-Aminophenyl)-2,4-dioxobutanoate + 2 L-Glutamate_C5H8NO4 + 4-(2-Amino-3-hydroxyphenyl)-2,4-dioxobutanoate  (cytosol)

342. trimethyllysine dioxygenase (ISO_891), EC 1.14.11.8
   2-Oxoglutarate + N6,N6,N6-Trimethyl-L-lysine_C9H20N2O2 + O2_O2 => Succinate_C4H4O4 + CO2_CO2 + 3-Hydroxy-N6,N6,N6-trimethyl-L-lysine  (cytosol)

343. ISO_314, EC 2.6.1.39, 2.6.1.7
   3 2-Oxoglutarate + 3-Hydroxy-L-kynurenine + L-2-Aminoadipate_C6H10NO4 + L-Kynurenine_C10H12N2O3 => 4-(2-Aminophenyl)-2,4-dioxobutanoate + 2-Oxoadipate + 3 L-Glutamate_C5H8NO4 + 4-(2-Amino-3-hydroxyphenyl)-2,4-dioxobutanoate  (cytosol)

344. Procollagen-lysine 1, 2-oxoglutarate 5-dioxygenase (ISO_154), EC 1.14.11.4
   Procollagen L-lysine_C7H14N3O2R2 + 2-Oxoglutarate + O2_O2 => Procollagen 5-hydroxy-L-lysine_C6H14N2O3 + Succinate_C4H4O4 + CO2_CO2  (cytosol)

345. guanylate cyclase (ISO_107), EC 4.6.1.2
   GTP_C10H12N5O14P3 => 3',5'-Cyclic GMP_C10H11N5O7P + Diphosphate_HO7P2  (cytosol)

346. spermine synthase (ISO_242), EC 2.5.1.22
   Spermidine_C7H22N3 + S-Adenosylmethioninamine_C14H24N6O3S => 5-Methylthioadenosine + Spermine_C10H30N4 + H+_H  (cytosol)

347. ISO_378, EC 1.1.1.272, 1.1.1.37
   L-sulfolactate_C3H4O6S + 2 Nicotinamide adenine dinucleotide_C21H26N7O14P2 + L-Malate_C4H4O5 <=> 3-Sulfopyruvate + Oxaloacetate_C4H2O5 + 2 H+_H + 2 Nicotinamide adenine dinucleotide - reduced_C21H27N7O14P2  (mitochondria)

348. thioredoxin reductase (NADPH) (ISO_882), EC 1.8.1.9
   Nicotinamide adenine dinucleotide phosphate - reduced_C21H26N7O17P3 + H+_H + Oxidized thioredoxin_X => Reduced thioredoxin_XH2 + Nicotinamide adenine dinucleotide phosphate_C21H25N7O17P3  (mitochondria)

349. superoxide dismutase (ISO_348), EC 1.15.1.1
   2 Superoxide anion_O2 + 2 H+_H => Hydrogen peroxide_H2O2 + O2_O2  (mitochondria)

350. glutathione peroxidase, mitochondria (ISO_758), EC 1.11.1.9
   Hydrogen peroxide_H2O2 + 2 Reduced glutathione_C10H16N3O6S <=> 2 H2O_H2O + Oxidized glutathione_C20H30N6O12S2  (mitochondria)

351. ADPribose diphosphatase (mitochondrial) (ISO_798), EC 3.6.1.13
   H2O_H2O + ADPribose_C15H21N5O14P2 => AMP_C10H12N5O7P + alpha-D-Ribose 5-phosphate_C5H9O8P + 2 H+_H  (mitochondria)

352. adentylate kinase (GTP) (ISO_637)
   GTP_C10H12N5O14P3 + AMP_C10H12N5O7P <=> ADP_C10H12N5O10P2 + GDP_C10H12N5O11P2  (mitochondria)

353. ISO_742, EC 6.2.1.4, 6.2.1.5
   2 Mesaconate_C5H4O4 + 6 Coenzyme A_C21H32N7O16P3S + 3 ATP_C10H12N5O13P3 + 3 GTP_C10H12N5O14P3 + 2 Itaconate_C5H4O4 + 2 Succinate_C4H4O4 <=> 2 Itaconyl-CoA_C26H35N7O19P3S + 2 Succinyl-CoA_C25H35N7O19P3S + 2 Mesaconyl-CoA_C26H35N7O19P3S + 6 Phosphate_HO4P + 3 ADP_C10H12N5O10P2 + 3 GDP_C10H12N5O11P2  (mitochondria)

354. methylcrotonoyl-CoA carboxylase, mitochondrial (ISO_136), EC 6.4.1.4
   Bicarbonate_CHO3 + 3-Methylbut-2-enoyl-CoA + ATP_C10H12N5O13P3 <=> Phosphate_HO4P + ADP_C10H12N5O10P2 + 3-Methylglutaconyl-CoA + H+_H  (mitochondria)

355. ISO_251, EC 2.7.4.6
   dUDP_C9H11N2O11P2 + dTDP_C10H13N2O11P2 + IDP_C10H11N4O11P2 + CDP_C9H12N3O11P2 + GDP_C10H12N5O11P2 + UDP_C9H11N2O12P2 + dIDP_C10H11N4O10P2 + dGDP_C10H12N5O10P2 + 10 ATP_C10H12N5O13P3 + dCDP_C9H12N3O10P2 + dADP_C10H12N5O9P2 <=> dCTP_C9H12N3O13P3 + GTP_C10H12N5O14P3 + dTTP_C10H13N2O14P3 + CTP_C9H12N3O14P3 + dATP_C10H12N5O12P3 + 10 ADP_C10H12N5O10P2 + UTP_C9H11N2O15P3 + ITP_C10H11N4O14P3 + dITP_C10H11N4O13P3 + dGTP_C10H12N5O13P3 + dUTP_C9H11N2O14P3  (mitochondria)

356. ATP Creatine kinase (ISO_511), EC 2.7.3.2
   Creatine_C4H9N3O2 + ATP_C10H12N5O13P3 <=> ADP_C10H12N5O10P2 + Phosphocreatine_C4H9N3O5P  (mitochondria)

357. ISO_553, EC 6.2.1.5
   Mesaconate_C5H4O4 + Succinate_C4H4O4 + 3 Coenzyme A_C21H32N7O16P3S + 3 ATP_C10H12N5O13P3 + Itaconate_C5H4O4 <=> Itaconyl-CoA_C26H35N7O19P3S + Succinyl-CoA_C25H35N7O19P3S + Mesaconyl-CoA_C26H35N7O19P3S + 3 Phosphate_HO4P + 3 ADP_C10H12N5O10P2  (mitochondria)

358. ISO_433, EC 1.5.1.5, 3.5.4.9, 6.3.4.3
   5,10-Methenyltetrahydrofolate + H2O_H2O + Formate_CH1O2 + ATP_C10H12N5O13P3 + 5,6,7,8-Tetrahydrofolate + 5,10-Methylenetetrahydrofolate + Nicotinamide adenine dinucleotide phosphate_C21H25N7O17P3 <=> 5,10-Methenyltetrahydrofolate + Phosphate_HO4P + ADP_C10H12N5O10P2 + 2 10-Formyltetrahydrofolate + Nicotinamide adenine dinucleotide phosphate - reduced_C21H26N7O17P3 + H+_H  (mitochondria)

359. ISO_88, EC 1.5.1.5, 3.5.4.9
   5,10-Methenyltetrahydrofolate + H2O_H2O + 2 5,10-Methylenetetrahydrofolate + Nicotinamide adenine dinucleotide_C21H26N7O14P2 + Nicotinamide adenine dinucleotide phosphate_C21H25N7O17P3 <=> 2 5,10-Methenyltetrahydrofolate + 10-Formyltetrahydrofolate + Nicotinamide adenine dinucleotide phosphate - reduced_C21H26N7O17P3 + H+_H + Nicotinamide adenine dinucleotide - reduced_C21H27N7O14P2  (mitochondria)

360. _5-aminolevulinate synthase (ISO_49), EC 2.3.1.37
   Succinyl-CoA_C25H35N7O19P3S + Glycine_C2H5NO2 + H+_H => 5-Amino-4-oxopentanoate + Coenzyme A_C21H32N7O16P3S + CO2_CO2  (mitochondria)

361. carboxylic acid dissociation (ISO_788), EC 4.2.1.1
   H2O_H2O + CO2_CO2 <=> carbonic acid_H2CO3  (mitochondria)

362. Isocitrate dehydrogenase (NADP+) (ISO_866), EC 1.1.1.42
   Isocitrate_C6H5O7 + Nicotinamide adenine dinucleotide phosphate_C21H25N7O17P3 <=> CO2_CO2 + 2-Oxoglutarate + Nicotinamide adenine dinucleotide phosphate - reduced_C21H26N7O17P3  (mitochondria)

363. ISO_325, EC 1.2.4.2, 1.2.4.1
   2-Oxoadipate + 3 Coenzyme A_C21H32N7O16P3S + 2-Oxoglutarate + Pyruvate_C3H3O3 + 3 Nicotinamide adenine dinucleotide_C21H26N7O14P2 => Acetyl-CoA_C23H34N7O17P3S + Succinyl-CoA_C25H35N7O19P3S + 3 CO2_CO2 + Glutaryl-CoA_C26H37N7O19P3S + 3 Nicotinamide adenine dinucleotide - reduced_C21H27N7O14P2  (mitochondria)

364. N-acteylglutamate synthase, mitochondrial (ISO_723), EC 2.3.1.1
   Acetyl-CoA_C23H34N7O17P3S + L-Glutamate_C5H8NO4 => N-Acetyl-L-glutamate_C7H9NO5 + Coenzyme A_C21H32N7O16P3S + H+_H  (mitochondria)

365. ISO_675, EC 6.2.1.17, 6.2.1.1
   Propionate (n-C3:0)_C3H5O2 + Acetate_C2H3O2 + 2 Coenzyme A_C21H32N7O16P3S + 2 ATP_C10H12N5O13P3 => Acetyl-CoA_C23H34N7O17P3S + Propanoyl-CoA_C24H36N7O17P3S + 2 AMP_C10H12N5O7P + 2 Diphosphate_HO7P2  (mitochondria)

366. Hydroxymethylglutaryl CoA synthase (ir) (ISO_533), EC 4.1.3.5
   H2O_H2O + Acetoacetyl-CoA_C25H36N7O18P3S + Acetyl-CoA_C23H34N7O17P3S => Coenzyme A_C21H32N7O16P3S + Hydroxymethylglutaryl-CoA_C27H39N7O20P3S + H+_H  (mitochondria)

367. Malonyl-CoA-ACP transacylase, mitochondrial (ISO_211), EC 2.3.1.39
   Malonyl-CoA_C24H33N7O19P3S + acyl carrier protein_C11H21N2O7PRS <=> Coenzyme A_C21H32N7O16P3S + Malonyl-[acyl-carrier protein]_C14H22N2O10PRS  (mitochondria)

368. ISO_153, EC 1.2.1.25
   3-Methyl-2-oxobutanoate + 3 Coenzyme A_C21H32N7O16P3S + 4-Methyl-2-oxopentanoate + (S)-3-Methyl-2-oxopentanoate_C6H9O3 + 3 Nicotinamide adenine dinucleotide_C21H26N7O14P2 => Isobutyryl-CoA_C25H38N7O17P3S + Isovaleryl-CoA_C26H40N7O17P3S + 2-Methylbutanoyl-CoA + 3 CO2_CO2 + 3 Nicotinamide adenine dinucleotide - reduced_C21H27N7O14P2  (mitochondria)

369. ISO_903, EC 1.3.99.12, 1.3.99.3, 1.3.99.2
   2-Methylbutanoyl-CoA + Butanoyl-CoA_C25H38N7O17P3S + Propanoyl-CoA_C24H36N7O17P3S + 3 Flavin adenine dinucleotide oxidized_C27H31N9O15P2 => 3 Flavin adenine dinucleotide reduced_C27H33N9O15P2 + trans-2-Methylbut-2-enoyl-CoA_C26H38N7O17P3S + Propenoyl-CoA_C24H34N7O17P3S + Crotonoyl-CoA_C25H36N7O17P3S  (mitochondria)

370. _3-hydroxybutyryl-CoA dehydratase, mitochondrial (ISO_440), EC 4.2.1.55
   H2O_H2O + Crotonoyl-CoA_C25H36N7O17P3S <=> (R)-3-Hydroxybutanoyl-CoA_C25H38N7O18P3S  (mitochondria)

371. ISO_305, EC 2.3.1.9, 1.1.1.35, 4.2.1.17
   H2O_H2O + Propenoyl-CoA_C24H34N7O17P3S => 3-Hydroxypropionyl-CoA  (mitochondria)

372. ISO_478, EC 4.2.1.17
   H2O_H2O + Propenoyl-CoA_C24H34N7O17P3S => 3-Hydroxypropionyl-CoA  (mitochondria)

373. ISO_404, EC 1.3.99.12, 1.3.99.3, 1.3.99.2
   Stearoyl-CoA (n-C18:0CoA)_C39H66N7O17P3S + C20:4-CoA_C41H62N7O17P3S + trans-Octadec-2-enoyl-CoA_C39H64N7O17P3S + 2 Palmitoyl-CoA (n-C16:0CoA)_C37H62N7O17P3S + dihomo-gamma-linolenyl coenzyme A_C41H64N7O17P3S + Hexadecenoyl-CoA (n-C16:1CoA)_C37H60N7O17P3S + 111 H2O_H2O + stearidonyl coenzyme A_C39H58N7O17P3S + eicosatetranoyl coenzyme A_C41H62N7O17P3S + arachidyl coenzyme A_C41H70N7O17P3S + 2-Methylbutanoyl-CoA + adrenyl coenzyme A_C43H66N7O17P3S + Octanoyl-CoA (n-C8:0CoA)_C29H46N7O17P3S + 2 cervonyl coenzyme A_C43H62N7O17P3S + alpha-Linolenoyl-CoA_C39H60N7O17P3S + Octadecenoyl-CoA (n-C18:1CoA)_C39H64N7O17P3S + 4,8 dimethylnonanoyl-CoA_C32H54N7O17P3S + Butanoyl-CoA_C25H38N7O17P3S + trans-Hexadec-2-enoyl-CoA_C37H60N7O17P3S + linoelaidyl coenzyme A_C39H62N7O17P3S + timnodonyl coenzyme A_C41H60N7O17P3S + pentadecanoyl Coenzyme A_C36H60N7O17P3S + vaccenyl coenzyme A_C39H64N7O17P3S + linoleic coenzyme A_C39H62N7O17P3S + Propanoyl-CoA_C24H36N7O17P3S + heptadecanoyl coa_C38H64N7O17P3S + 111 Coenzyme A_C21H32N7O16P3S + Isobutyryl-CoA_C25H38N7O17P3S + Tetradecanoyl-CoA (n-C14:0CoA)_C35H58N7O17P3S + 2 docosa-4,7,10,13,16-pentaenoyl coenzyme A_C43H64N7O17P3S + gamma-linolenoyl-CoA_C39H60N7O17P3S + 78 Flavin adenine dinucleotide oxidized_C27H31N9O15P2 + 111 Nicotinamide adenine dinucleotide_C21H26N7O14P2 + 3 O2_O2 => Stearoyl-CoA (n-C18:0CoA)_C39H66N7O17P3S + C20:4-CoA_C41H62N7O17P3S + Palmitoyl-CoA (n-C16:0CoA)_C37H62N7O17P3S + 78 Flavin adenine dinucleotide reduced_C27H33N9O15P2 + trans-2-Methylbut-2-enoyl-CoA_C26H38N7O17P3S + 2 stearidonyl coenzyme A_C39H58N7O17P3S + Propenoyl-CoA_C24H34N7O17P3S + 11 Octanoyl-CoA (n-C8:0CoA)_C29H46N7O17P3S + Crotonoyl-CoA_C25H36N7O17P3S + 2-Methylprop-2-enoyl-CoA + 116 Acetyl-CoA_C23H34N7O17P3S + 3 Hydrogen peroxide_H2O2 + 2 timnodonyl coenzyme A_C41H60N7O17P3S + 2 Propanoyl-CoA_C24H36N7O17P3S + 2 gamma-linolenoyl-CoA_C39H60N7O17P3S + 111 H+_H + 2,6 dimethylheptanoyl-CoA_C30H52N7O17P3S + 111 Nicotinamide adenine dinucleotide - reduced_C21H27N7O14P2  (mitochondria)

374. ISO_130, EC 2.3.1.9
   2 Acetyl-CoA_C23H34N7O17P3S + 2-Methyl-3-acetoacetyl-CoA + Coenzyme A_C21H32N7O16P3S <=> Acetoacetyl-CoA_C25H36N7O18P3S + Acetyl-CoA_C23H34N7O17P3S + Coenzyme A_C21H32N7O16P3S + Propanoyl-CoA_C24H36N7O17P3S  (mitochondria)

375. ISO_119, EC 1.1.1.35
   Acetoacetyl-CoA_C25H36N7O18P3S + Nicotinamide adenine dinucleotide_C21H26N7O14P2 + (S)-3-Hydroxy-2-methylbutyryl-CoA_C26H40N7O18P3S + H+_H + Nicotinamide adenine dinucleotide - reduced_C21H27N7O14P2 <=> (S)-3-Hydroxybutanoyl-CoA_C25H38N7O18P3S + 2-Methyl-3-acetoacetyl-CoA + Nicotinamide adenine dinucleotide_C21H26N7O14P2 + H+_H + Nicotinamide adenine dinucleotide - reduced_C21H27N7O14P2  (mitochondria)

376. _3-hydroxyacyl-CoA dehydrogenase (acetoacetyl-CoA) (mitochondria) (ISO_585), EC 1.1.1.35
   Acetoacetyl-CoA_C25H36N7O18P3S + H+_H + Nicotinamide adenine dinucleotide - reduced_C21H27N7O14P2 <=> (S)-3-Hydroxybutanoyl-CoA_C25H38N7O18P3S + Nicotinamide adenine dinucleotide_C21H26N7O14P2  (mitochondria)

377. (R)-3-Hydroxybutanoate:NAD+ oxidoreductase (ISO_720), EC 1.1.1.30
   (R)-3-Hydroxybutanoate_C4H7O3 + Nicotinamide adenine dinucleotide_C21H26N7O14P2 <=> Acetoacetate_C4H5O3 + H+_H + Nicotinamide adenine dinucleotide - reduced_C21H27N7O14P2  (mitochondria)

378. _3-oxoacid CoA-transferase (ISO_155), EC 2.8.3.5
   Succinyl-CoA_C25H35N7O19P3S + Acetoacetate_C4H5O3 <=> Acetoacetyl-CoA_C25H36N7O18P3S + Succinate_C4H4O4  (mitochondria)

379. ISO_812, EC 6.2.1.4
   Mesaconate_C5H4O4 + 3 GTP_C10H12N5O14P3 + Succinate_C4H4O4 + 3 Coenzyme A_C21H32N7O16P3S + Itaconate_C5H4O4 <=> Itaconyl-CoA_C26H35N7O19P3S + Succinyl-CoA_C25H35N7O19P3S + Mesaconyl-CoA_C26H35N7O19P3S + 3 Phosphate_HO4P + 3 GDP_C10H12N5O11P2  (mitochondria)

380. methylmalonyl-CoA mutase (ISO_626), EC 5.4.99.2
   (R)-Methylmalonyl-CoA_C25H35N7O19P3S <=> Succinyl-CoA_C25H35N7O19P3S  (mitochondria)

381. ISO_202, EC 2.3.1.37, 2.3.1.29
   Succinyl-CoA_C25H35N7O19P3S + Glycine_C2H5NO2 + H+_H => 5-Amino-4-oxopentanoate + CO2_CO2 + Coenzyme A_C21H32N7O16P3S  (mitochondria)

382. ISO_686
   R total carnitine_CO2FULLRC7H14NO2 + arachidyl carnitine_C27H53NO4 + Linoelaidyl carnitine_C25H45NO4 + Timnodonyl carnitine_C27H43NO4 + gamma-linolenyl carnitine_C25H43NO4 + R total 2 carnitine_CO2FULLR2C7H14NO2 + Elaidic carnitine_C25H47NO4 + stearoylcarnitine_C25H49NO4 + cervonyl carnitine_C29H45NO4 + Hexadecenoyl carnitine_C23H43NO4 + heptadecanoyl carnitine_C24H47NO4 + hexacosanoyl carnitine_C33H65NO4 + clupanodonyl carnitine_C29H47NO4 + Nervonyl carnitine_C31H59NO4 + Adrenyl carnitine_C29H49NO4 + Eicosatetranoyl carnitine_C27H45NO4 + L-Palmitoylcarnitine_C23H45NO4 + stearidonyl carnitine_C25H41NO4 + tetracosapentaenoyl carnitine_C31H51NO4 + lignoceryl carnitine_C31H61NO4 + tetradecanoyl carnitine_C21H41NO4 + pendtadenoyl carnitine_C22H43NO4 + C20:4 carnitine_C27H45NO4 + 33 Coenzyme A_C21H32N7O16P3S + R total 3 carnitine_CO2FULLR3C7H14NO2 + docosa-4,7,10,13,16-pentaenoyl carnitine_C29H47NO4 + alpha-linolenyl carnitine_C25H43NO4 + tetracosapentaenoyl carnitine_C31H51NO4 + octadecenoyl carnitine_C25H47NO4 + dihomo-gamma-linolenyl carnitine_C27H47NO4 + Tetracosatetraenoyl carnitine_C31H53NO4 + Linoleyl carnitine_C25H45NO4 + Vaccenyl carnitine_C25H47NO4 + trans-Hexadec-2-enoyl carnitine_C23H43NO4 => Stearoyl-CoA (n-C18:0CoA)_C39H66N7O17P3S + C20:4-CoA_C41H62N7O17P3S + trans-Octadec-2-enoyl-CoA_C39H64N7O17P3S + Palmitoyl-CoA (n-C16:0CoA)_C37H62N7O17P3S + dihomo-gamma-linolenyl coenzyme A_C41H64N7O17P3S + Hexadecenoyl-CoA (n-C16:1CoA)_C37H60N7O17P3S + stearidonyl coenzyme A_C39H58N7O17P3S + eicosatetranoyl coenzyme A_C41H62N7O17P3S + arachidyl coenzyme A_C41H70N7O17P3S + adrenyl coenzyme A_C43H66N7O17P3S + tetracosapentaenoyl coenzyme A, n-3_C45H68N7O17P3S + nervonyl coenzyme A_C45H76N7O17P3S + cervonyl coenzyme A_C43H62N7O17P3S + lignocericyl coenzyme A_C45H78N7O17P3S + alpha-Linolenoyl-CoA_C39H60N7O17P3S + Octadecenoyl-CoA (n-C18:1CoA)_C39H64N7O17P3S + trans-Hexadec-2-enoyl-CoA_C37H60N7O17P3S + Hexacosanoyl-CoA (n-C26:0CoA)_C47H82N7O17P3S + linoelaidyl coenzyme A_C39H62N7O17P3S + timnodonyl coenzyme A_C41H60N7O17P3S + tetracosatetraenoyl coenzyme A_C45H70N7O17P3S + vaccenyl coenzyme A_C39H64N7O17P3S + pentadecanoyl Coenzyme A_C36H60N7O17P3S + R total 3 Coenzyme A_CO2FULLR3C21H31N7O15P3S + linoleic coenzyme A_C39H62N7O17P3S + heptadecanoyl coa_C38H64N7O17P3S + R total Coenzyme A_CO2FULLRC21H31N7O15P3S + Tetradecanoyl-CoA (n-C14:0CoA)_C35H58N7O17P3S + R total 2 coenzyme A_CO2FULLR2C21H31N7O15P3S + docosa-4,7,10,13,16-pentaenoyl coenzyme A_C43H64N7O17P3S + gamma-linolenoyl-CoA_C39H60N7O17P3S + 33 L-Carnitine_C7H15NO3 + tetracosapentaenoyl coenzyme A, n-6_C45H68N7O17P3S + clupanodonyl CoA_C43H64N7O17P3S  (mitochondria)